SRR9206466.asm1 (Gibbons-Lab/2021_microbiome_course_data): Cysteine Metabolism
Organism: an organism or community that the file does not name
15 reactions and 17 genes.
The model file names no subsystems; reactions are grouped by the subsystem or pathway that their identifiers have in BiGG, VMH, KEGG or MetaCyc, so a group may be only a fragment of its pathway.

reaction | equation | compartment | EC | gene rule | PMID
3SALATAi: 3-sulfino-alanine transaminase (irreversible) | 3-Sulfino-L-alanine + 2-Oxoglutarate + H+ <=> 3-Sulfinopyruvate + L-Glutamate | cytosol | 2.6.1.1 | k141_1172_69 or k141_1243_24 | -
ADSK: Adenylyl-sulfate kinase | Adenosine 5'-phosphosulfate + ATP => ADP + H+ + 3'-Phosphoadenylyl sulfate | cytosol | 2.7.1.25 | - | -
PAPSR: Phosphoadenylyl-sulfate reductase (thioredoxin) | 3'-Phosphoadenylyl sulfate + Reduced thioredoxin => 2 H+ + Adenosine 3',5'-bisphosphate + Sulfite + Oxidized thioredoxin | cytosol | 1.8.4.8 | k141_1125_14 or k141_923_36 or k141_992_198 | -
BPNT: 3',5'-bisphosphate nucleotidase | H2O + Adenosine 3',5'-bisphosphate => AMP + Phosphate | cytosol | 3.1.3.7, 3.1.3.97 | k141_306_34 | -
SULR: Sulfite reductase (NADPH2) | 5 H+ + 3 NADPH + Sulfite => 3 H2O + Hydrogen sulfide + 3 NADP+ | cytosol | 1.8.1.2 | k141_306_28 | -
CYSS: Cysteine synthase | O-Acetyl-L-serine + Hydrogen sulfide => Acetate + L-Cysteine + H+ | cytosol | 2.5.1.47, 2.5.1.65 | k141_1172_103 or k141_1177_163 or k141_47_1 | -
CYSDS: Cysteine Desulfhydrase | L-Cysteine + H2O => Hydrogen sulfide + Ammonium + Pyruvate | cytosol | 4.4.1.1, 4.4.1.28, 4.4.1.8 | k141_1177_163 or k141_1243_24 or k141_1338_2 or k141_951_6 | -
CYSS_2: Cysteine synthase | O-Acetyl-L-serine + Hydrogen sulfide => Acetate + L-Cysteine + H+ | cytosol | 2.5.1.47, 2.5.1.65 | k141_1172_103 | -
CYSTA: Cysteine transaminase | 2-Oxoglutarate + L-Cysteine => L-Glutamate + Mercaptopyruvate | cytosol | 2.6.1.1, 2.6.1.3 | k141_1172_69 or k141_1243_24 | -
AMPTASECG: Alanyl aminopeptidase (cys-gly) | Cys Gly + H2O => L-Cysteine + Glycine | cytosol | 3.4.11.1, 3.4.11.2, 3.4.11.23, 3.4.13.-, 3.4.13.18 | k141_1004_38 or k141_1125_60 or k141_1125_8 or k141_1144_79 | -
ASPA2 | 3-Sulfino-L-alanine + 2-Oxoglutarate + H+ => 3-Sulfinopyruvate + L-Glutamate | cytosol | - | - | -
SERAT: Serine O-acetyltransferase | Acetyl-CoA + L-Serine <=> O-Acetyl-L-serine + CoA | cytosol | 2.3.1.30 | k141_992_7 | -
AHSERL4: Cysteine synthase  Thiosulfate | O-Acetyl-L-serine + Reduced thioredoxin + Thiosulfate => Acetate + L-Cysteine + H+ + Sulfite + Oxidized thioredoxin | cytosol | 2.5.1.47, 2.5.1.49, 4.2.99.8 | k141_1172_103 or k141_1177_163 | -
SLCYSS: O-acetyl-L-serine sulfhydrylase | O-Acetyl-L-serine + Thiosulfate => Acetate + S-Sulfo-L-cysteine | cytosol | 2.5.1.47 | k141_1172_103 | -
SCYSSL: S-sulfo-L-cysteine sulfite lyase | 2 Reduced glutathione + S-Sulfo-L-cysteine => L-Cysteine + Oxidized glutathione + H+ + Sulfite | cytosol | - | - | -

Genes: k141_1172_69, k141_1243_24, k141_1172_103, k141_1177_163, k141_1004_38, k141_1125_60, k141_1125_8, k141_1144_79, k141_306_34, k141_1338_2, k141_951_6, k141_47_1, k141_1125_14, k141_923_36, k141_992_198, k141_992_7, k141_306_28